One subsystem of 2702.191 (emmamglass/bacterialvaginosis_interactions), a genome-scale metabolic model of Gardnerella vaginalis: 8 reactions and 9 genes.
The model file names no subsystems; reactions are grouped by the subsystem or pathway that their identifiers have in BiGG, VMH, KEGG or MetaCyc, so a group may be only a fragment of its pathway.
Gene identifiers with a prefix, such as pth:PTH_0951, appear to be sequence matches in KEGG and can belong to other species.

1. S-Adenosyl-L-Methionine:Cobalt-Precorrin-5B (C1)-Methyltransferase, EC 2.1.1.195
   Cobalt-precorrin 5B + S-Adenosyl-L-methionine <-> Cobalt-precorrin 6 + S-Adenosyl-homocysteine + H+  (cytosol)
   Genes: pth:PTH_0951 or fpra:CG447_11805

2. Anaerobic Cobalt Chelatase, EC 4.99.1.3
   Co2+ + Sirohydrochlorin <-> Cobalt-precorrin 2 + 2 H+  (cytosol)
   Genes: kal:KALB_1452

3. adenosylcobyric acid synthase (glutamine-hydrolysing), EC 6.3.5.10
   Adenosyl cobyrinate diamide + 4 H2O + 4 ATP + 4 L-Glutamine <-> Adenosylcobyric acid + 4 ADP + 4 Phosphate + 4 L-Glutamate + 4 H+  (cytosol)
   Genes: fpra:CG447_11875

4. Magnesium-protoporphyrin IX chelatase, EC 6.6.1.1
   Mg + Protoporphyrin + H2O + ATP <-> Mg-protoporphyrin IX + ADP + Phosphate + 3 H+  (cytosol)
   Genes: ssan:NX02_18490 or mka:MK0192

5. (S)-4-Amino-5-oxopentanoate 4,5-aminomutase, EC 5.4.3.8
   L-Glutamate1-semialdehyde <-> 5-Aminolevulinate  (cytosol)
   Genes: ckp:ckrop_1905

6. Coproporphyrinogen-Iii:S-Adenosyl-L-Methionine Oxidoreductase(Decarboxylating), EC 1.3.98.3, 1.3.99.22
   CoproporphyrinogenIII + 2 S-Adenosyl-L-methionine <-> ProtoporphyrinogenIX + 2 5'-Deoxyadenosine + 2 CO2 + 2 L-Methionine  (cytosol)
   Genes: dfo:Dform_00671

7. 3-vinylbacteriochlorophyllide-a:ferredoxin oxidoreductase
   Chlorophyllide + Reducedferredoxin + 2 H+ <-> 2-deacetyl-2-vinyl bacteriochlorophyllide a + Oxidizedferredoxin  (cytosol)
   Genes: paa:Paes_1535

8. 3-hydroxyethylbacteriochlorophyllide-a:ferredoxin oxidoreductase
   2-devinyl-2-hydroxyethylchlorophyllide a + 2 H+ + Reducedferredoxin <-> 3-Hydroxyethylbacteriochlorophyllide a + Oxidizedferredoxin  (cytosol)
   Genes: paa:Paes_1535

Subsystem: Porphyrin and chlorophyll metabolism